Pathway: Metabolic pathways - Staphylococcus edaphicus (part 6 of 6)
KEGG pathway seda01100
Organism: Staphylococcus edaphicus (Prokaryotes > Bacteria > Bacilli > Staphylococcus)
The steps and any description are KEGG's general ones. This genome's genes are matched to them by orthology.

[Further reactions]
* Glycerone <=> Glycerone phosphate. Phosphoenolpyruvate + Glycerone <=> Pyruvate + Glycerone phosphate (R01012, EC 2.7.1.121). Catalysed by phosphoenolpyruvate---glycerone phosphotransferase subunit DhaK: MNY58_02865, dhaK (MNY58_11170); phosphoenolpyruvate---glycerone phosphotransferase subunit DhaL: dhaL (MNY58_02870), dhaL (MNY58_11165).
* 4-Aminobutyraldehyde <=> 4-Aminobutanoate. 4-Aminobutyraldehyde + NADP+ + H2O <=> 4-Aminobutanoate + NADPH + H+ (R01986, EC 1.2.1.3). Catalysed by aldehyde dehydrogenase (NAD+): MNY58_04085.
* 4-Aminobutyraldehyde <=> 4-Aminobutanoate. 4-Aminobutyraldehyde + NAD+ + H2O <=> 4-Aminobutanoate + NADH + H+ (R02549, EC 1.2.1.3). Catalysed by aldehyde dehydrogenase (NAD+): MNY58_04085.
* Putrescine <=> N-Acetylputrescine. Acetyl-CoA + Putrescine <=> CoA + N-Acetylputrescine (R01154, EC 2.3.1.57). Catalysed by diamine N-acetyltransferase: MNY58_05985.
* L-Glutamate 5-semialdehyde <=> L-Glutamate. L-Glutamate 5-semialdehyde + NAD+ + H2O <=> L-Glutamate + NADH + H+ (R00245, EC 1.2.1.88). Catalysed by 1-pyrroline-5-carboxylate dehydrogenase: pruA.
* 3'-Phosphoadenylyl sulfate <=> Adenylyl sulfate. 3'-Phosphoadenylyl sulfate + H2O <=> Adenylyl sulfate + Orthophosphate (R00508, EC 3.1.3.7). Catalysed by bifunctional oligoribonuclease and PAP phosphatase NrnA: MNY58_06085.
* Raffinose <=> Melibiose. Raffinose + H2O <=> Melibiose + D-Fructose (R02410, EC 3.2.1.26). Catalysed by beta-fructofuranosidase: MNY58_04480.
* Stachyose <=> D-Gal alpha 1->6D-Gal alpha 1->6D-Glucose. Stachyose + H2O <=> D-Gal alpha 1->6D-Gal alpha 1->6D-Glucose + D-Fructose (R03635, EC 3.2.1.26). Catalysed by beta-fructofuranosidase: MNY58_04480.
* sn-Glycerol 3-phosphate <=> Glycerone phosphate. sn-Glycerol 3-phosphate + NAD+ <=> Glycerone phosphate + NADH + H+ (R00842, EC 1.1.1.94). Catalysed by glycerol-3-phosphate dehydrogenase (NAD(P)+): MNY58_07140.
* sn-Glycerol 3-phosphate <=> Glycerone phosphate. sn-Glycerol 3-phosphate + NADP+ <=> Glycerone phosphate + NADPH + H+ (R00844, EC 1.1.1.94). Catalysed by glycerol-3-phosphate dehydrogenase (NAD(P)+): MNY58_07140.
* sn-Glycerol 3-phosphate <=> Glycerol. ATP + Glycerol <=> ADP + sn-Glycerol 3-phosphate (R00847, EC 2.7.1.30). Catalysed by glycerol kinase: glpK (MNY58_08070).
* sn-Glycerol 3-phosphate <=> Glycerone phosphate. sn-Glycerol 3-phosphate + FAD <=> Glycerone phosphate + FADH2 (R00848, EC 1.1.5.3). Catalysed by glycerol-3-phosphate dehydrogenase: MNY58_08065.
* sn-Glycerol 3-phosphate <=> 1-Acyl-sn-glycerol 3-phosphate. Acyl phosphate + sn-Glycerol 3-phosphate <=> 1-Acyl-sn-glycerol 3-phosphate + Orthophosphate (R12241, EC 2.3.1.275). Catalysed by acyl phosphate:glycerol-3-phosphate acyltransferase: plsY (MNY58_07820).
* 1,2-Diacyl-sn-glycerol <=> Phosphatidate. ATP + 1,2-Diacyl-sn-glycerol <=> ADP + Phosphatidate (R02240, EC 2.7.1.107). Catalysed by diacylglycerol kinase (ATP): MNY58_04740.
* 1,2-Diacyl-sn-glycerol <=> 3-D-Glucosyl-1,2-diacylglycerol. UDP-glucose + 1,2-Diacyl-sn-glycerol <=> UDP + 3-D-Glucosyl-1,2-diacylglycerol (R02689, EC 2.4.1.315). Catalysed by processive 1,2-diacylglycerol beta-glucosyltransferase: MNY58_09475.
* 3-D-Glucosyl-1,2-diacylglycerol <=> Diglucosyldiacylglycerol. 3-D-Glucosyl-1,2-diacylglycerol + UDP-glucose <=> Diglucosyldiacylglycerol + UDP (R04377, EC 2.4.1.315). Catalysed by processive 1,2-diacylglycerol beta-glucosyltransferase: MNY58_09475.
* Diglucosyldiacylglycerol <=> Glycerophosphoglycoglycerolipid. Phosphatidylglycerol + Diglucosyldiacylglycerol <=> 1,2-Diacyl-sn-glycerol + Glycerophosphoglycoglycerolipid (R05081, EC 2.7.8.20). Catalysed by lipoteichoic acid synthase: ltaS (MNY58_10830).
* alpha-Kojibiosyldiacylglycerol <=> Glycerophosphoglycoglycerolipid. Phosphatidylglycerol + alpha-Kojibiosyldiacylglycerol <=> 1,2-Diacyl-sn-glycerol + Glycerophosphoglycoglycerolipid (R10849, EC 2.7.8.20). Catalysed by lipoteichoic acid synthase: ltaS.
* N-Acetyl-D-glucosamine 6-phosphate <=> D-Glucosamine 6-phosphate. N-Acetyl-D-glucosamine 6-phosphate + H2O <=> D-Glucosamine 6-phosphate + Acetate (R02059, EC 3.5.1.25). Catalysed by N-acetylglucosamine-6-phosphate deacetylase: nagA (MNY58_10905).
* N-Acetyl-D-glucosamine 6-phosphate <=> N-Acetyl-D-mannosamine 6-phosphate (R02087, EC 5.1.3.9). Catalysed by N-acylglucosamine-6-phosphate 2-epimerase: MNY58_02030.
* N-Acetyl-D-glucosamine 6-phosphate <=> N-Acetylmuramic acid 6-phosphate. (R)-Lactate + N-Acetyl-D-glucosamine 6-phosphate <=> N-Acetylmuramic acid 6-phosphate + H2O (R08555, EC 4.2.1.126). Catalysed by N-acetylmuramic acid 6-phosphate etherase: murQ (MNY58_03210).
* CDP-diacylglycerol <=> Phosphatidylglycerophosphate. CDP-diacylglycerol + sn-Glycerol 3-phosphate <=> CMP + Phosphatidylglycerophosphate (R01801, EC 2.7.8.5). Catalysed by CDP-diacylglycerol---glycerol-3-phosphate 3-phosphatidyltransferase: pgsA (MNY58_08175).
* Phosphatidylglycerophosphate <=> Phosphatidylglycerol. Phosphatidylglycerophosphate + H2O <=> Phosphatidylglycerol + Orthophosphate (R02029, EC 3.1.3.27). Catalysed by phosphatidylglycerophosphatase: MNY58_06560.
* Cardiolipin <=> Phosphatidylglycerol. 2 Phosphatidylglycerol <=> Cardiolipin + Glycerol (R07390, EC 2.7.8.-). Catalysed by cardiolipin synthase A/B: cls (MNY58_01155), cls (MNY58_04250).
* D-Glucose 6-phosphate <=> D-Glucose. ATP + D-Glucose <=> ADP + D-Glucose 6-phosphate (R00299, EC 2.7.1.2). Catalysed by glucokinase: MNY58_06805.
* D-Glucose 6-phosphate <=> D-Fructose 6-phosphate (R00771, EC 5.3.1.9). Catalysed by glucose-6-phosphate isomerase: MNY58_09700.
* D-Ornithine <=> 5-Amino-2-oxopentanoic acid. D-Ornithine + 2-Oxo acid <=> 5-Amino-2-oxopentanoic acid + D-Amino acid (R02459, EC 2.6.1.21). Catalysed by D-alanine transaminase: dat.
* Glutathione <=> Cys-Gly. Glutathione + H2O <=> Cys-Gly + L-Glutamate (R00494, EC 3.4.19.13). Catalysed by gamma-glutamyltranspeptidase / glutathione hydrolase: MNY58_01935.
* Cys-Gly <=> Glycine + L-Cysteine. Cys-Gly + H2O <=> L-Cysteine + Glycine (R00899, EC 3.4.11.1). Catalysed by leucyl aminopeptidase: MNY58_09795.
* Glutathione <=> (5-L-Glutamyl)-L-amino acid. Glutathione + L-Amino acid <=> Cys-Gly + (5-L-Glutamyl)-L-amino acid (R01262, EC 2.3.2.2). Catalysed by gamma-glutamyltranspeptidase / glutathione hydrolase: MNY58_01935.
* R-S-Glutathione <=> R-S-Cysteinylglycine. R-S-Glutathione + H2O <=> R-S-Cysteinylglycine + L-Glutamate (R03916, EC 2.3.2.2). Catalysed by gamma-glutamyltranspeptidase / glutathione hydrolase: MNY58_01935.
* R-S-Cysteinylglycine <=> S-Substituted L-cysteine. R-S-Cysteinylglycine + H2O <=> S-Substituted L-cysteine + Glycine (R04951, EC 3.4.11.1). Catalysed by leucyl aminopeptidase: MNY58_09795.
* Glutathione disulfide <=> Glutathione. Hydrogen peroxide + 2 Glutathione <=> Glutathione disulfide + 2 H2O (R00274, EC 1.11.1.9). Catalysed by glutathione peroxidase: MNY58_08030.
* Nitroalkane <=> Nitrite. Ethylnitronate + Oxygen + Reduced FMN <=> Acetaldehyde + Nitrite + FMN + H2O (R00025, EC 1.13.12.16). Catalysed by nitronate monooxygenase: MNY58_09905.
* 4-Hydroxy-2-oxoglutarate <=> Glyoxylate. 4-Hydroxy-2-oxoglutarate <=> Pyruvate + Glyoxylate (R00470, EC 4.1.3.42). Catalysed by 2-dehydro-3-deoxyphosphogluconate aldolase / (4S)-4-hydroxy-2-oxoglutarate aldolase: eda.
* L-Asparagine <=> L-Aspartate. L-Asparagine + H2O <=> L-Aspartate + Ammonia (R00485, EC 3.5.1.1). Catalysed by L-asparaginase: MNY58_07120.
* ITP <=> IMP. ITP + H2O <=> IMP + Diphosphate (R00720, EC 3.6.1.66). Catalysed by XTP/dITP diphosphohydrolase: MNY58_08865.
* ITP <=> IDP. ATP + IDP <=> ADP + ITP (R00722, EC 2.7.4.6). Catalysed by nucleoside-diphosphate kinase: ndk.
* D-Sorbitol <=> D-Fructose. D-Sorbitol + NAD+ <=> D-Fructose + NADH + H+ (R00875, EC 1.1.1.14). Catalysed by L-iditol 2-dehydrogenase: MNY58_02000.
* D-Ribose <=> D-Ribose 5-phosphate. ATP + D-Ribose <=> ADP + D-Ribose 5-phosphate (R01051, EC 2.7.1.15). Catalysed by ribokinase: rbsK (MNY58_03995).
* ADP-ribose <=> D-Ribose 5-phosphate. ADP-ribose + H2O <=> AMP + D-Ribose 5-phosphate (R01054, EC 3.6.1.13, 3.6.1.-). Catalysed by ADP-ribose diphosphatase: MNY58_07045.
* Butanoylphosphate <=> Butanoyl-CoA. Butanoyl-CoA + Orthophosphate <=> CoA + Butanoylphosphate (R01174, EC 2.3.1.19). Catalysed by phosphate butyryltransferase: MNY58_06935.
* O-Acetyl-L-homoserine <=> L-Homocysteine. O-Acetyl-L-homoserine + Hydrogen sulfide <=> L-Homocysteine + Acetate (R01287, EC 2.5.1.49). Catalysed by O-acetylhomoserine (thiol)-lyase: MNY58_01470.
* 2-Oxosuccinamate <=> Oxaloacetate. 2-Oxosuccinamate + H2O <=> Oxaloacetate + Ammonia (R00348, EC 3.5.1.3). Catalysed by omega-amidase: MNY58_00325, MNY58_04510.
* Acyl-[acyl-carrier protein] <=> trans-2,3-Dehydroacyl-[acyl-carrier protein]. Acyl-[acyl-carrier protein] + NADP+ <=> trans-2,3-Dehydroacyl-[acyl-carrier protein] + NADPH + H+ (R01404, EC 1.3.1.10). Catalysed by enoyl-[acyl-carrier protein] reductase I: fabI.
* Deoxycytidine <=> dCMP. ATP + Deoxycytidine <=> ADP + dCMP (R01666, EC 2.7.1.74). Catalysed by deoxyadenosine/deoxycytidine kinase: MNY58_11605.
* Butanoylphosphate <=> Butanoic acid. ATP + Butanoic acid <=> ADP + Butanoylphosphate (R01688, EC 2.7.2.7). Catalysed by butyrate kinase: buk (MNY58_06940).
* (R)-S-Lactoylglutathione <=> (R)-Lactate. (R)-S-Lactoylglutathione + H2O <=> Glutathione + (R)-Lactate (R01736, EC 3.1.2.6). Catalysed by hydroxyacylglutathione hydrolase: MNY58_06815.
* O-Acetyl-L-homoserine <=> L-Homoserine. Acetyl-CoA + L-Homoserine <=> CoA + O-Acetyl-L-homoserine (R01776, EC 2.3.1.31). Catalysed by homoserine O-acetyltransferase/O-succinyltransferase: MNY58_00060.
* O-Acetyl-L-homoserine <=> L-Homocysteine. O-Acetyl-L-homoserine + Thiosulfate + Thioredoxin + H+ <=> L-Homocysteine + Sulfite + Thioredoxin disulfide + Acetate (R02026). Catalysed by cystathionine gamma-synthase: MNY58_13280; O-acetylhomoserine (thiol)-lyase: MNY58_01470.
* Imidazole-4-acetaldehyde <=> Imidazole-4-acetate. Imidazole-4-acetaldehyde + NAD+ + H2O <=> Imidazole-4-acetate + NADH + H+ (R04065, EC 1.2.1.3). Catalysed by aldehyde dehydrogenase (NAD+): MNY58_04085.
* D-Mannitol 1-phosphate <=> D-Fructose 6-phosphate. D-Mannitol 1-phosphate + NAD+ <=> D-Fructose 6-phosphate + NADH + H+ (R00758, EC 1.1.1.17). Catalysed by mannitol-1-phosphate 5-dehydrogenase: MNY58_03895.
* (S)-Lactaldehyde <=> (S)-Lactate. (S)-Lactaldehyde + NAD+ + H2O <=> (S)-Lactate + NADH + H+ (R01446, EC 1.2.1.22). Catalysed by lactaldehyde dehydrogenase / glycolaldehyde dehydrogenase: aldA.
* Nicotinamide-beta-riboside <=> Nicotinamide. Nicotinamide-beta-riboside + Orthophosphate <=> Nicotinamide + alpha-D-Ribose 1-phosphate (R02294, EC 2.4.2.1). Catalysed by purine-nucleoside phosphorylase: deoD.
* Nicotinamide D-ribonucleotide <=> NAD+. ATP + Nicotinamide D-ribonucleotide <=> Diphosphate + NAD+ (R00137, EC 2.7.7.18). Catalysed by nicotinate-nucleotide adenylyltransferase: nadD.
* Deoxycytidine <=> Deoxyuridine. Deoxycytidine + H2O <=> Deoxyuridine + Ammonia (R02485, EC 3.5.4.5). Catalysed by cytidine deaminase: cdd.
* Deoxyuridine <=> dUMP. ATP + Deoxyuridine <=> ADP + dUMP (R02099, EC 2.7.1.21). Catalysed by thymidine kinase: MNY58_04100.
* Deoxyuridine <=> Uracil. Deoxyuridine + Orthophosphate <=> Uracil + 2-Deoxy-D-ribose 1-phosphate (R02484, EC 2.4.2.2, 2.4.2.1). Catalysed by pyrimidine-nucleoside phosphorylase: MNY58_04015; purine-nucleoside phosphorylase: deoD.
* (R)-S-Lactoylglutathione <=> Methylglyoxal. (R)-S-Lactoylglutathione <=> Glutathione + Methylglyoxal (R02530, EC 4.4.1.5). Catalysed by lactoylglutathione lyase: MNY58_12910.
* Mannitol <=> D-Mannitol 1-phosphate. Protein N(pi)-phospho-L-histidine + Mannitol <=> Protein histidine + D-Mannitol 1-phosphate (R02704, EC 2.7.1.197). Catalysed by mannitol PTS system EIIA component: MNY58_03900; mannitol PTS system EIICBA or EIICB component: MNY58_03910.
* beta-D-Fructose 6-phosphate <=> alpha-D-Glucose 6-phosphate. alpha-D-Glucose 6-phosphate <=> beta-D-Fructose 6-phosphate (R02740, EC 5.3.1.9). Catalysed by glucose-6-phosphate isomerase: MNY58_09700.
* 2-Deoxy-D-ribose 1-phosphate <=> 2-Deoxy-D-ribose 5-phosphate (R02749, EC 5.4.2.7). Catalysed by phosphopentomutase: deoB.
* 2-Deoxy-D-ribose 5-phosphate <=> D-Glyceraldehyde 3-phosphate. 2-Deoxy-D-ribose 5-phosphate <=> D-Glyceraldehyde 3-phosphate + Acetaldehyde (R01066, EC 4.1.2.4). Catalysed by deoxyribose-phosphate aldolase: deoC (MNY58_04010).
* 2-Deoxy-D-ribose 5-phosphate <=> Deoxyribose. 2-Deoxy-D-ribose 5-phosphate + ADP <=> Deoxyribose + ATP (R02750, EC 2.7.1.15). Catalysed by ribokinase: rbsK.
* 3-Oxoacyl-[acyl-carrier protein] <=> (3R)-3-Hydroxyacyl-[acyl-carrier protein]. (3R)-3-Hydroxyacyl-[acyl-carrier protein] + NADP+ <=> 3-Oxoacyl-[acyl-carrier protein] + NADPH + H+ (R02767, EC 1.1.1.100). Catalysed by 3-oxoacyl-[acyl-carrier protein] reductase: MNY58_08190, MNY58_08415, fabG.
* (3R)-3-Hydroxyacyl-[acyl-carrier protein] <=> trans-2,3-Dehydroacyl-[acyl-carrier protein]. (3R)-3-Hydroxyacyl-[acyl-carrier protein] <=> trans-2,3-Dehydroacyl-[acyl-carrier protein] + H2O (R10208, EC 4.2.1.59). Catalysed by 3-hydroxyacyl-[acyl-carrier-protein] dehydratase: fabZ.
* UDP-N-acetylmuramoyl-L-alanine <=> UDP-N-acetylmuramoyl-L-alanyl-D-glutamate. ATP + UDP-N-acetylmuramoyl-L-alanine + D-Glutamate <=> ADP + Orthophosphate + UDP-N-acetylmuramoyl-L-alanyl-D-glutamate (R02783, EC 6.3.2.9). Catalysed by UDP-N-acetylmuramoylalanine--D-glutamate ligase: murD (MNY58_08710).
* UDP-N-acetylmuramoyl-L-alanyl-D-glutamate <=> UDP-N-acetylmuramoyl-L-alanyl-gamma-D-glutamyl-L-lysine. ATP + UDP-N-acetylmuramoyl-L-alanyl-D-glutamate + L-Lysine <=> ADP + Orthophosphate + UDP-N-acetylmuramoyl-L-alanyl-gamma-D-glutamyl-L-lysine (R02786, EC 6.3.2.7). Catalysed by UDP-N-acetylmuramoyl-L-alanyl-D-glutamate-L-lysine ligase: MNY58_09470.
* UDP-N-acetylmuramoyl-L-alanyl-gamma-D-glutamyl-L-lysine <=> UDPMurNAc(oyl-L-Ala-D-gamma-Glu-L-Lys-D-Ala-D-Ala). ATP + UDP-N-acetylmuramoyl-L-alanyl-gamma-D-glutamyl-L-lysine + D-Alanyl-D-alanine <=> ADP + Orthophosphate + UDPMurNAc(oyl-L-Ala-D-gamma-Glu-L-Lys-D-Ala-D-Ala) (R04573, EC 6.3.2.10). Catalysed by UDP-N-acetylmuramoyl-tripeptide--D-alanyl-D-alanine ligase: MNY58_04280.
* UDPMurNAc(oyl-L-Ala-D-gamma-Glu-L-Lys-D-Ala-D-Ala) <=> MurAc(oyl-L-Ala-D-gamma-Glu-L-Lys-D-Ala-D-Ala)-diphospho-undecaprenol. UDPMurNAc(oyl-L-Ala-D-gamma-Glu-L-Lys-D-Ala-D-Ala) + di-trans,poly-cis-Undecaprenyl phosphate <=> UMP + MurAc(oyl-L-Ala-D-gamma-Glu-L-Lys-D-Ala-D-Ala)-diphospho-undecaprenol (R05629, EC 2.7.8.13). Catalysed by phospho-N-acetylmuramoyl-pentapeptide-transferase: mraY.
* MurAc(oyl-L-Ala-D-gamma-Glu-L-Lys-D-Ala-D-Ala)-diphospho-undecaprenol <=> Undecaprenyl-diphospho-N-acetylmuramoyl-(N-acetylglucosamine)-L-alanyl-gamma-D-glutamyl-L-lysyl-D-alanyl-D-alanine. MurAc(oyl-L-Ala-D-gamma-Glu-L-Lys-D-Ala-D-Ala)-diphospho-undecaprenol + UDP-N-acetyl-alpha-D-glucosamine <=> Undecaprenyl-diphospho-N-acetylmuramoyl-(N-acetylglucosamine)-L-alanyl-gamma-D-glutamyl-L-lysyl-D-alanyl-D-alanine + UDP (R05662, EC 2.4.1.227). Catalysed by UDP-N-acetylglucosamine--N-acetylmuramyl-(pentapeptide) pyrophosphoryl-undecaprenol N-acetylglucosamine transferase: MNY58_07385.
* Undecaprenyl-diphospho-N-acetylmuramoyl-(N-acetylglucosamine)-L-alanyl-gamma-D-glutamyl-L-lysyl-D-alanyl-D-alanine <=> Undecaprenyl-diphospho-N-acetylmuramoyl-(N-acetylglucosamine)-L-alanyl-D-isoglutaminyl-L-lysyl-D-alanyl-D-alanine. ATP + Undecaprenyl-diphospho-N-acetylmuramoyl-(N-acetylglucosamine)-L-alanyl-gamma-D-glutamyl-L-lysyl-D-alanyl-D-alanine + Ammonia <=> ADP + Orthophosphate + Undecaprenyl-diphospho-N-acetylmuramoyl-(N-acetylglucosamine)-L-alanyl-D-isoglutaminyl-L-lysyl-D-alanyl-D-alanine (R05030, EC 6.3.5.13). Catalysed by lipid II isoglutaminyl synthase (glutamine-hydrolysing): MNY58_04770; lipid II isoglutaminyl synthase (glutamine-hydrolysing): MNY58_04765.
* Undecaprenyl-diphospho-N-acetylmuramoyl-(N-acetylglucosamine)-L-alanyl-D-isoglutaminyl-L-lysyl-D-alanyl-D-alanine <=> Undecaprenyl-diphospho-N-acetylmuramoyl-(N-acetylglucosamine)-L-alanyl-D-isoglutaminyl-L-lysyl-(glycyl)-D-alanyl-D-alanine. Glycyl-tRNA(Gly) + Undecaprenyl-diphospho-N-acetylmuramoyl-(N-acetylglucosamine)-L-alanyl-D-isoglutaminyl-L-lysyl-D-alanyl-D-alanine <=> tRNA(Gly) + Undecaprenyl-diphospho-N-acetylmuramoyl-(N-acetylglucosamine)-L-alanyl-D-isoglutaminyl-L-lysyl-(glycyl)-D-alanyl-D-alanine (R08776, EC 2.3.2.16). Catalysed by peptidoglycan pentaglycine glycine transferase (the first glycine): MNY58_03480.
* Undecaprenyl-diphospho-N-acetylmuramoyl-(N-acetylglucosamine)-L-alanyl-D-isoglutaminyl-L-lysyl-(glycyl)-D-alanyl-D-alanine <=> Undecaprenyl-diphospho-N-acetylmuramoyl-(N-acetylglucosamine)-L-alanyl-D-isoglutaminyl-L-lysyl-(glycyl)3-D-alanyl-D-alanine. 2 Glycyl-tRNA(Gly) + Undecaprenyl-diphospho-N-acetylmuramoyl-(N-acetylglucosamine)-L-alanyl-D-isoglutaminyl-L-lysyl-(glycyl)-D-alanyl-D-alanine <=> 2 tRNA(Gly) + Undecaprenyl-diphospho-N-acetylmuramoyl-(N-acetylglucosamine)-L-alanyl-D-isoglutaminyl-L-lysyl-(glycyl)3-D-alanyl-D-alanine (R08777, EC 2.3.2.17). Catalysed by peptidoglycan pentaglycine glycine transferase (the second and third glycine): MNY58_07660.
* Undecaprenyl-diphospho-N-acetylmuramoyl-(N-acetylglucosamine)-L-alanyl-D-isoglutaminyl-L-lysyl-(glycyl)3-D-alanyl-D-alanine <=> Undecaprenyl-diphospho-N-acetylmuramoyl-(N-acetylglucosamine)-L-alanyl-D-isoglutaminyl-L-lysyl-(glycyl)5-D-alanyl-D-alanine. 2 Glycyl-tRNA(Gly) + Undecaprenyl-diphospho-N-acetylmuramoyl-(N-acetylglucosamine)-L-alanyl-D-isoglutaminyl-L-lysyl-(glycyl)3-D-alanyl-D-alanine <=> 2 tRNA(Gly) + Undecaprenyl-diphospho-N-acetylmuramoyl-(N-acetylglucosamine)-L-alanyl-D-isoglutaminyl-L-lysyl-(glycyl)5-D-alanyl-D-alanine (R08778, EC 2.3.2.18). Catalysed by peptidoglycan pentaglycine glycine transferase (the fourth and fifth glycine): MNY58_07655.
* XTP <=> Xanthosine 5'-phosphate. XTP + H2O <=> Xanthosine 5'-phosphate + Diphosphate (R02720, EC 3.6.1.66). Catalysed by XTP/dITP diphosphohydrolase: MNY58_08865.
* Pantetheine <=> Pantetheine 4'-phosphate. ATP + Pantetheine <=> ADP + Pantetheine 4'-phosphate (R02971, EC 2.7.1.33). Catalysed by type II pantothenate kinase: coaW.
* 3-Mercaptolactate <=> Mercaptopyruvate. 3-Mercaptolactate + NAD+ <=> Mercaptopyruvate + NADH + H+ (R03104, EC 1.1.1.27). Catalysed by L-lactate dehydrogenase: MNY58_01435, MNY58_05775.
* UDP-N-acetylmuramoyl-L-alanine <=> UDP-N-acetylmuramate. ATP + UDP-N-acetylmuramate + L-Alanine <=> ADP + Orthophosphate + UDP-N-acetylmuramoyl-L-alanine (R03193, EC 6.3.2.8). Catalysed by UDP-N-acetylmuramate--alanine ligase: murC (MNY58_05885).
* O-Acetyl-L-homoserine <=> L-Cystathionine. O-Acetyl-L-homoserine + L-Cysteine <=> L-Cystathionine + Acetate (R03217, EC 2.5.1.48). Catalysed by cystathionine gamma-synthase: MNY58_13280.
* 4-Trimethylammoniobutanal <=> 4-Trimethylammoniobutanoate. 4-Trimethylammoniobutanal + NAD+ + H2O <=> 4-Trimethylammoniobutanoate + NADH + H+ (R03283, EC 1.2.1.3). Catalysed by aldehyde dehydrogenase (NAD+): MNY58_04085.
* 2-Carboxy-2,5-dihydro-5-oxofuran-2-acetate <=> 2-Oxo-2,3-dihydrofuran-5-acetate. 2-Carboxy-2,5-dihydro-5-oxofuran-2-acetate <=> 2-Oxo-2,3-dihydrofuran-5-acetate + CO2 (R03470, EC 4.1.1.44). Catalysed by 4-carboxymuconolactone decarboxylase: MNY58_00280.
* 2',3'-Cyclic AMP <=> 3'-AMP. 2',3'-Cyclic AMP + H2O <=> 3'-AMP (R03537, EC 3.1.4.16). Catalysed by 2',3'-cyclic-nucleotide 2'-phosphodiesterase / 3'-nucleotidase: MNY58_09440; 2',3'-cyclic-nucleotide 2'-phosphodiesterase: MNY58_08150.
* 3'-AMP <=> Adenosine. 3'-AMP + H2O <=> Adenosine + Orthophosphate (R01562, EC 3.1.3.6). Catalysed by 2',3'-cyclic-nucleotide 2'-phosphodiesterase / 3'-nucleotidase: MNY58_09440.
* 2',3'-Cyclic UMP <=> 3'-UMP. 2',3'-Cyclic UMP + H2O <=> 3'-UMP (R03538, EC 3.1.4.16). Catalysed by 2',3'-cyclic-nucleotide 2'-phosphodiesterase / 3'-nucleotidase: MNY58_09440; 2',3'-cyclic-nucleotide 2'-phosphodiesterase: MNY58_08150.
* 3'-UMP <=> Uridine. 3'-UMP + H2O <=> Uridine + Orthophosphate (R01877, EC 3.1.3.6). Catalysed by 2',3'-cyclic-nucleotide 2'-phosphodiesterase / 3'-nucleotidase: MNY58_09440.
* Carbamate <=> Carbamoyl phosphate. ATP + Carbamate <=> ADP + Carbamoyl phosphate (R01395, EC 6.3.5.5). Catalysed by carbamoyl-phosphate synthase large subunit: carB; carbamoyl-phosphate synthase small subunit: MNY58_08620.
* D-Allose 6-phosphate <=> D-Allulose 6-phosphate (R09030, EC 5.3.1.6). Catalysed by ribose 5-phosphate isomerase B: rpiB.
* L-Selenocysteine <=> L-Alanine + Hydrogen selenide. L-Selenocysteine + Reduced acceptor <=> Hydrogen selenide + L-Alanine + Acceptor (R03599, EC 4.4.1.16). Catalysed by cysteine desulfurase / selenocysteine lyase: MNY58_09930.
* Glutaminyl-tRNA <=> L-Glutamyl-tRNA(Gln). Glutaminyl-tRNA + L-Glutamate + Orthophosphate + ADP <=> L-Glutamyl-tRNA(Gln) + L-Glutamine + ATP + H2O (R03905, EC 6.3.5.7). Catalysed by aspartyl-tRNA(Asn)/glutamyl-tRNA(Gln) amidotransferase subunit A: gatA (MNY58_04730); aspartyl-tRNA(Asn)/glutamyl-tRNA(Gln) amidotransferase subunit B: gatB (MNY58_04735); aspartyl-tRNA(Asn)/glutamyl-tRNA(Gln) amidotransferase subunit C: gatC (MNY58_04725).
* L-Glutamyl-tRNA(Gln) <=> L-Glutamate. ATP + L-Glutamate + tRNA(Gln) <=> AMP + Diphosphate + L-Glutamyl-tRNA(Gln) (R03651, EC 6.1.1.24). Catalysed by nondiscriminating glutamyl-tRNA synthetase: gltX.
* 2',3'-Cyclic CMP <=> 3'-CMP. 2',3'-Cyclic CMP + H2O <=> 3'-CMP (R03929, EC 3.1.4.16). Catalysed by 2',3'-cyclic-nucleotide 2'-phosphodiesterase / 3'-nucleotidase: MNY58_09440; 2',3'-cyclic-nucleotide 2'-phosphodiesterase: MNY58_08150.
* 3'-CMP <=> Cytidine. 3'-CMP + H2O <=> Cytidine + Orthophosphate (R02370, EC 3.1.3.6). Catalysed by 2',3'-cyclic-nucleotide 2'-phosphodiesterase / 3'-nucleotidase: MNY58_09440.
* 5-Hydroxyindoleacetaldehyde <=> 5-Hydroxyindoleacetate. 5-Hydroxyindoleacetaldehyde + NAD+ + H2O <=> 5-Hydroxyindoleacetate + H+ + NADH (R04903, EC 1.2.1.3). Catalysed by aldehyde dehydrogenase (NAD+): MNY58_04085.
* L-Selenocysteine <=> L-Selenocystathionine. O-Phosphorylhomoserine + L-Selenocysteine <=> L-Selenocystathionine + Orthophosphate (R04944, EC 2.5.1.48). Catalysed by cystathionine gamma-synthase: MNY58_13280.
* L-Selenocystathionine <=> Selenohomocysteine. L-Selenocystathionine + H2O <=> Selenohomocysteine + Ammonia + Pyruvate (R04941, EC 4.4.1.13). Catalysed by cysteine-S-conjugate beta-lyase: MNY58_13285.
* Selenohomocysteine <=> L-Selenomethionine. Selenohomocysteine + 5-Methyltetrahydropteroyltri-L-glutamate <=> L-Selenomethionine + Tetrahydropteroyltri-L-glutamate (R09365, EC 2.1.1.13, 2.1.1.14). Catalysed by 5-methyltetrahydropteroyltriglutamate--homocysteine methyltransferase: metE; methionine synthase / methylenetetrahydrofolate reductase (NADH): MNY58_13290.
* L-Selenomethionine <=> Selenomethionyl-tRNA(Met). ATP + L-Selenomethionine + tRNA(Met) <=> AMP + Diphosphate + Selenomethionyl-tRNA(Met) (R04773, EC 6.1.1.10). Catalysed by methionyl-tRNA synthetase: metG (MNY58_12260).
* L-Selenocysteine <=> L-Selenocystathionine. O-Succinyl-L-homoserine + L-Selenocysteine <=> L-Selenocystathionine + Succinate (R04946, EC 2.5.1.48). Catalysed by cystathionine gamma-synthase: MNY58_13280.
* D-Urobilinogen <=> Bilirubin beta-diglucuronide. Bilirubin beta-diglucuronide + 2 H2O + 3 Reduced acceptor <=> D-Urobilinogen + 2 D-Glucuronate + 3 Acceptor (R04979, EC 3.2.1.31). Catalysed by beta-glucuronidase: uidA.
* 2',3'-Cyclic GMP <=> Guanosine 3'-phosphate. 2',3'-Cyclic GMP + H2O <=> Guanosine 3'-phosphate (R05135, EC 3.1.4.16). Catalysed by 2',3'-cyclic-nucleotide 2'-phosphodiesterase / 3'-nucleotidase: MNY58_09440; 2',3'-cyclic-nucleotide 2'-phosphodiesterase: MNY58_08150.
* Guanosine 3'-phosphate <=> Guanosine. Guanosine 3'-phosphate + H2O <=> Guanosine + Orthophosphate (R02148, EC 3.1.3.6). Catalysed by 2',3'-cyclic-nucleotide 2'-phosphodiesterase / 3'-nucleotidase: MNY58_09440.
* trans-3-Chloroacrylic acid <=> trans-3-Chloroallyl aldehyde. trans-3-Chloroallyl aldehyde + H2O <=> trans-3-Chloroacrylic acid + 2 H+ (R05237, EC 1.2.1.3). Catalysed by aldehyde dehydrogenase (NAD+): MNY58_04085.
* cis-3-Chloroacrylic acid <=> cis-3-Chloroallyl aldehyde. cis-3-Chloroallyl aldehyde + H2O <=> cis-3-Chloroacrylic acid + 2 H+ (R05238, EC 1.2.1.3). Catalysed by aldehyde dehydrogenase (NAD+): MNY58_04085.
* Chloroacetic acid <=> Chloroacetaldehyde. Chloroacetaldehyde + NAD+ + H2O <=> Chloroacetic acid + NADH + H+ (R05286, EC 1.2.1.3). Catalysed by aldehyde dehydrogenase (NAD+): MNY58_04085.
* Chloroacetic acid <=> Glycolate. Chloroacetic acid + H2O <=> Glycolate + Hydrochloric acid (R05287, EC 3.8.1.2). Catalysed by 2-haloacid dehalogenase: MNY58_02010.
* 4-Chlorocatechol <=> 5-Chloro-2-hydroxymuconic semialdehyde. 4-Chlorocatechol + Oxygen <=> 5-Chloro-2-hydroxymuconic semialdehyde (R05406, EC 1.13.11.2). Catalysed by catechol 2,3-dioxygenase: MNY58_02075, MNY58_08655.
* (R)-Lipoate <=> Lipoyl-AMP. ATP + (R)-Lipoate <=> Diphosphate + Lipoyl-AMP (R07770, EC 6.3.1.20). Catalysed by lipoate---protein ligase: MNY58_01075, MNY58_09425.
* scyllo-Inositol <=> 2,4,6/3,5-Pentahydroxycyclohexanone. scyllo-Inositol + NADP+ <=> 2,4,6/3,5-Pentahydroxycyclohexanone + NADPH + H+ (R09954, EC 1.1.1.-). Catalysed by scyllo-inositol 2-dehydrogenase (NADP+): MNY58_01080.
* (S)-2-Aminobutanoate <=> 2-Oxobutanoate. (S)-2-Aminobutanoate + 2-Oxoglutarate <=> 2-Oxobutanoate + L-Glutamate (R10991, EC 2.6.1.42). Catalysed by branched-chain amino acid aminotransferase: MNY58_11630.
* (R)-Lipoate <=> Enzyme N6-(lipoyl)lysine. ATP + (R)-Lipoate + [Lipoyl-carrier protein]-L-lysine <=> Protein N6-(lipoyl)lysine + AMP + Diphosphate (R11143, EC 6.3.1.20). Catalysed by lipoate---protein ligase: MNY58_01075, MNY58_09425.
* Acyl-[acyl-carrier protein] <=> Acyl phosphate. Acyl-[acyl-carrier protein] + Orthophosphate <=> Acyl phosphate + Acyl-carrier protein (R12240, EC 2.3.1.274). Catalysed by phosphate acyltransferase: plsX (MNY58_08465).
* (R)-Lipoate <=> Lipoylprotein. ATP + (R)-Lipoate + Glycine cleavage system H <=> Lipoylprotein + AMP + Diphosphate (R12433, EC 6.3.1.20). Catalysed by lipoate---protein ligase: MNY58_01075, MNY58_09425.
* Dihydrolipoate <=> Dihydrolipoyl-AMP. ATP + Dihydrolipoate <=> Dihydrolipoyl-AMP + Diphosphate (R12434). Catalysed by lipoate---protein ligase: MNY58_01075, MNY58_09425.
* Acyl-[acyl-carrier protein] + Malonyl-[acyl-carrier protein] <=> 3-Oxoacyl-[acyl-carrier protein] + CO2 + Acyl-carrier protein (R02768, EC 2.3.1.179). Catalysed by 3-oxoacyl-[acyl-carrier-protein] synthase II: fabF.

[Other genes on the map]
* atpB (MNY58_04150): F0F1 ATP synthase subunit A [K02108]
* MNY58_04160: F0F1 ATP synthase subunit B [K02109]
* atpE (MNY58_04155): F0F1 ATP synthase subunit C [K02110]
* atpA (MNY58_04170): F0F1 ATP synthase subunit alpha [K02111; EC 7.1.2.2, 7.2.2.1]
* atpD (MNY58_04180): F0F1 ATP synthase subunit beta [K02112; EC 7.1.2.2, 7.2.2.1]
* MNY58_04165: F0F1 ATP synthase subunit delta [K02113]
* MNY58_04185: F0F1 ATP synthase subunit epsilon [K02114]
* MNY58_04175: F0F1 ATP synthase subunit gamma [K02115]
* mecC (MNY58_00150): PBP2a family beta-lactam-resistant peptidoglycan transpeptidase MecC [K02545; EC 3.4.16.4]
* nagB (MNY58_01330): glucosamine-6-phosphate deaminase [K02564; EC 3.5.99.6]
* nagB (MNY58_11555): glucosamine-6-phosphate deaminase [K02564; EC 3.5.99.6]
* MNY58_09800: NAD(P)/FAD-dependent oxidoreductase [K03885; EC 1.6.5.9]
* sgtB (MNY58_04850): monofunctional peptidoglycan glycosyltransferase SgtB [K04478; EC 2.4.99.28]
* MNY58_07250: penicillin-binding protein [K05366; EC 2.4.99.28, 3.4.16.4]
* pbp4 (MNY58_11205): penicillin-binding protein PBP4 [K07258; EC 3.4.16.4]
* MNY58_04695: M15 family metallopeptidase [K07260; EC 3.4.17.14]
* MNY58_05930: transglycosylase domain-containing protein [K12551; EC 2.4.99.28]
* MNY58_08720: penicillin-binding protein [K12552; EC 3.4.-.-]
* MNY58_06780: penicillin-binding protein 2 [K12553; EC 3.4.-.-]
* MNY58_04630: aldehyde dehydrogenase [K25072; EC 1.2.99.10, 1.2.99.-]
* MNY58_09665: fumarylacetoacetate hydrolase family protein [K29029; EC 5.3.2.2]

[Modules complete in this genome]
* Valine/isoleucine biosynthesis, pyruvate => valine / 2-oxobutanoate => isoleucine (M00019)
* Cysteine biosynthesis, serine => cysteine (M00021)
* Shikimate pathway, phosphoenolpyruvate + erythrose-4P => chorismate (M00022)
* Riboflavin biosynthesis, plants and bacteria, GTP => riboflavin/FMN/FAD (M00125)
* Tetrahydrofolate biosynthesis, GTP => THF (M00126)
* C10-C20 isoprenoid biosynthesis, bacteria (M00364)
* De novo purine biosynthesis, PRPP + glutamine => IMP (M00048)
* Adenine ribonucleotide biosynthesis, IMP => ADP,ATP (M00049)
* Guanine ribonucleotide biosynthesis, IMP => GDP,GTP (M00050)
* Pyrimidine ribonucleotide biosynthesis, UMP => UDP/UTP,CDP/CTP (M00052)
* Deoxyribonucleotide biosynthesis, ADP/GDP/CDP/UDP => dATP/dGTP/dCTP/dUTP (M00053)
* beta-Oxidation, acyl-CoA synthesis (M00086)
* C1-unit interconversion, prokaryotes (M00140)
* Formaldehyde assimilation, ribulose monophosphate pathway (M00345)
* Histidine degradation, histidine => N-formiminoglutamate => glutamate (M00045)
* Citrate cycle, first carbon oxidation, oxaloacetate => 2-oxoglutarate (M00010)
* Citrate cycle, second carbon oxidation, 2-oxoglutarate => oxaloacetate (M00011)
* Glycolysis, core module involving three-carbon compounds (M00002)
* Gluconeogenesis, oxaloacetate => fructose-6P (M00003)
* Pentose phosphate pathway (Pentose phosphate cycle) (M00004)
* PRPP biosynthesis, ribose-5P => PRPP (M00005)
* Pentose phosphate pathway, oxidative phase, glucose-6P => ribulose-5P (M00006)
* Glycolysis (Embden-Meyerhof pathway), glucose => pyruvate (M00001)
* Menaquinone biosynthesis, chorismate (+ polyprenyl-PP) => menaquinol (M00116)
* Pantothenate biosynthesis, valine/L-aspartate => pantothenate (M00119)
* Pentose phosphate pathway, non-oxidative phase, fructose-6P => ribose-5P (M00007)
* Citrate cycle (TCA cycle, Krebs cycle) (M00009)
* Methionine biosynthesis, aspartate => homoserine => methionine (M00017)
* Threonine biosynthesis, aspartate => homoserine => threonine (M00018)
* Coenzyme A biosynthesis, pantothenate => CoA (M00120)
* Assimilatory sulfate reduction, sulfate => H2S (M00176)
* UDP-Glc biosynthesis, Glc => UDP-Glc (M00549)
* Betaine biosynthesis, choline => betaine (M00555)
* Glycine cleavage system (M00621)
* Galactose degradation, Leloir pathway, galactose => alpha-D-glucose-1P (M00632)
* Cytochrome aa3-600 menaquinol oxidase (M00416)
* UDP-Gal biosynthesis, Gal => UDP-Gal (M00554)
* Isoleucine biosynthesis, threonine => 2-oxobutanoate => isoleucine (M00570)
* F-type ATPase, prokaryotes and chloroplasts (M00157)
* Phosphate acetyltransferase-acetate kinase pathway, acetyl-CoA => acetate (M00579)
* Pentose phosphate pathway, archaea, fructose-6P => ribose-5P (M00580)
* Leucine biosynthesis, 2-oxoisovalerate => 2-oxoisocaproate (M00432)
* Fatty acid biosynthesis, initiation (M00082)
* Fatty acid biosynthesis, elongation (M00083)
* Pyruvate oxidation, pyruvate => acetyl-CoA (M00307)
* Arginine biosynthesis, ornithine => arginine (M00844)
* Siroheme biosynthesis, glutamyl-tRNA => siroheme (M00846)
* Staphyloferrin A biosynthesis, L-ornithine => staphyloferrin A (M00876)
* Lipoic acid biosynthesis, animals and bacteria, octanoyl-ACP => dihydrolipoyl-H => dihydrolipoyl-E2 (M00883)
* Molybdenum cofactor biosynthesis, GTP => molybdenum cofactor (M00880)
* Pyrimidine deoxyribonucleotide biosynthesis, UDP => dTTP (M00938)
* Staphylopine biosynthesis, L-histidine => staphylopine (M00949)
* Proline degradation, proline => glutamate (M00970)
* Proline metabolism (M00972)
* Heme biosynthesis, bacteria, glutamyl-tRNA => coproporphyrin III => heme (M00926)
* UDP-GlcNAc biosynthesis, prokaryotes, Fru-6P => UDP-GlcNAc (M00909)
* Pyridoxal phosphate biosynthesis, R5P + glyceraldehyde-3P + glutamine => pyridoxal-P (M00916)
* Thiamine salvage pathway, HMP/HET => TMP (M00899)
* UDP-MurNAc biosynthesis, Fru-6P => UDP-MurNAc (M00995)
* PreQ1 biosynthesis, GTP => 7-Aminomethyl-7-deazaguanine (M00988)

[Related pathways]
* Glycolysis / Gluconeogenesis; Citrate cycle (TCA cycle); Pentose phosphate pathway; Pentose and glucuronate interconversions; Fructose and mannose metabolism; Galactose metabolism; Ascorbate and aldarate metabolism; Fatty acid biosynthesis; Fatty acid degradation; Mycolic acid biosynthesis; Steroid biosynthesis; Ubiquinone and other terpenoid-quinone biosynthesis; Oxidative phosphorylation; Arginine biosynthesis; Purine metabolism; Pyrimidine metabolism; Alanine, aspartate and glutamate metabolism; Glycine, serine and threonine metabolism; Monobactam biosynthesis; Cysteine and methionine metabolism; Valine, leucine and isoleucine degradation; Valine, leucine and isoleucine biosynthesis; Lysine biosynthesis; Lysine degradation; Arginine and proline metabolism; Histidine metabolism; Tyrosine metabolism; Phenylalanine metabolism; Chlorocyclohexane and chlorobenzene degradation; Benzoate degradation; Tryptophan metabolism; Phenylalanine, tyrosine and tryptophan biosynthesis; Novobiocin biosynthesis; beta-Alanine metabolism; Taurine and hypotaurine metabolism; Selenocompound metabolism; Cyanoamino acid metabolism; D-Amino acid metabolism; Glutathione metabolism; Starch and sucrose metabolism; Amino sugar and nucleotide sugar metabolism; Streptomycin biosynthesis; O-Antigen nucleotide sugar biosynthesis; O-Antigen repeat unit biosynthesis; Exopolysaccharide biosynthesis; Peptidoglycan biosynthesis; Teichoic acid biosynthesis; Glycerolipid metabolism; Inositol phosphate metabolism; Glycerophospholipid metabolism; alpha-Linolenic acid metabolism; Pyruvate metabolism; Xylene degradation; Chloroalkane and chloroalkene degradation; Glyoxylate and dicarboxylate metabolism; Propanoate metabolism; Styrene degradation; Butanoate metabolism; C5-Branched dibasic acid metabolism; One carbon pool by folate; Methane metabolism; Carbon fixation by Calvin cycle; Other carbon fixation pathways; Thiamine metabolism; Riboflavin metabolism; Vitamin B6 metabolism; Nicotinate and nicotinamide metabolism; Pantothenate and CoA biosynthesis; Biotin metabolism; Lipoic acid metabolism; Folate biosynthesis; Porphyrin metabolism; Terpenoid backbone biosynthesis; Pinene, camphor and geraniol degradation; Sesquiterpenoid and triterpenoid biosynthesis; Nitrogen metabolism; Sulfur metabolism; Biosynthesis of various other secondary metabolites; Biosynthesis of various plant secondary metabolites
